Tyrosine, Tryptophan, and Phenylalanine Metabolism in an organism or community that the file does not name
Subsystem of iECNA114_1301 (pascalaldo/bigg_models_data), a genome-scale metabolic model of an organism or community that the file does not name. It holds 23 reactions and 24 genes.

- D-Erythrose 4-phosphate + H2O + Phosphoenolpyruvate → Phosphate + 2-Dehydro-3-deoxy-D-arabino-heptonate 7-phosphate in the cytosol. 3-deoxy-D-arabino-heptulosonate 7-phosphate synthetase (EC 2.5.1.54), encoded by ECNA114_2669 or ECNA114_0684 or ECNA114_1752.
- 2-Dehydro-3-deoxy-D-arabino-heptonate 7-phosphate → 3-Dehydroquinate + Phosphate in the cytosol. 3-dehydroquinate synthase (EC 4.2.3.4), encoded by ECNA114_3486.
- 3-Dehydroquinate → H2O + 3-Dehydroshikimate in the cytosol. 3-dehydroquinate dehydratase, irreversible (EC 4.2.1.10), encoded by ECNA114_1740.
- H+ + 3-Dehydroshikimate + Nicotinamide adenine dinucleotide phosphate - reduced ⇌ Nicotinamide adenine dinucleotide phosphate + Shikimate in the cytosol. shikimate dehydrogenase (EC 1.1.1.25, 1.1.1.282), encoded by ECNA114_1739 or ECNA114_3356.
- ATP + Shikimate → H+ + Shikimate 5-phosphate + ADP in the cytosol. shikimate kinase (EC 2.7.1.71), encoded by ECNA114_3487 or ECNA114_0364.
- Shikimate 5-phosphate + Phosphoenolpyruvate ⇌ Phosphate + 5-O-(1-Carboxyvinyl)-3-phosphoshikimate in the cytosol. 3-phosphoshikimate 1-carboxyvinyltransferase (EC 2.5.1.19), encoded by ECNA114_0940.
- 5-O-(1-Carboxyvinyl)-3-phosphoshikimate → chorismate + Phosphate in the cytosol. chorismate synthase (EC 4.2.3.5), encoded by ECNA114_2420.
- chorismate + L-Glutamine → L-Glutamate + H+ + Anthranilate + Pyruvate in the cytosol. anthranilate synthase (EC 4.1.3.27), encoded by ECNA114_1451 and ECNA114_1452.
- Anthranilate + Acetyl-CoA → N-Acetylanthranilate + Coenzyme A in the cytosol. acetyl-CoA:anthranilate acetyltransferase, encoded by ECNA114_3639.
- Anthranilate + 5-Phospho-alpha-D-ribose 1-diphosphate → Diphosphate + N-(5-Phospho-D-ribosyl)anthranilate in the cytosol. anthranilate phosphoribosyltransferase (EC 2.4.2.18), encoded by ECNA114_1451.
- N-(5-Phospho-D-ribosyl)anthranilate → 1-(2-Carboxyphenylamino)-1-deoxy-D-ribulose 5-phosphate in the cytosol. phosphoribosylanthranilate isomerase (irreversible) (EC 5.3.1.24), encoded by ECNA114_1450.
- 1-(2-Carboxyphenylamino)-1-deoxy-D-ribulose 5-phosphate + H+ → CO2 + H2O + C'-(3-Indolyl)-glycerol 3-phosphate in the cytosol. indole-3-glycerol-phosphate synthase (EC 4.1.1.48), encoded by ECNA114_1450.
- L-Serine + C'-(3-Indolyl)-glycerol 3-phosphate → L-Tryptophan + H2O + Glyceraldehyde 3-phosphate in the cytosol. tryptophan synthase (indoleglycerol phosphate) (EC 4.2.1.20), encoded by ECNA114_1448 and ECNA114_1449.
- L-Tryptophan + H2O ⇌ Indole + Ammonium + Pyruvate in the cytosol. Tryptophanase (L-tryptophan) (EC 4.1.99.1), encoded by ECNA114_3857.
- Indole + L-Serine → L-Tryptophan + H2O in the cytosol. tryptophan synthase (indole) (EC 4.2.1.122, 4.2.1.20), encoded by ECNA114_1448 and ECNA114_1449.
- C'-(3-Indolyl)-glycerol 3-phosphate → Glyceraldehyde 3-phosphate + Indole in the cytosol. tryptophan synthase (indoleglycerol phosphate) (EC 4.1.2.8, 4.2.1.20), encoded by ECNA114_1448 and ECNA114_1449.
- L-Phenylalanine + 2-Oxoglutarate ⇌ Phenylpyruvate + L-Glutamate in the cytosol. phenylalanine transaminase (EC 2.6.1.1, 2.6.1.5, 2.6.1.57), encoded by ECNA114_4216 or ECNA114_1014 or ECNA114_3910.
- 2-Oxoglutarate + L-Tyrosine ⇌ L-Glutamate + 3-(4-Hydroxyphenyl)pyruvate in the cytosol. tyrosine transaminase (EC 2.6.1.1, 2.6.1.5, 2.6.1.57), encoded by ECNA114_4216 or ECNA114_1014.
- chorismate → Prephenate in the cytosol. chorismate mutase (EC 5.4.99.5), encoded by ECNA114_2667 or ECNA114_2668.
- Prephenate + Nicotinamide adenine dinucleotide → 3-(4-Hydroxyphenyl)pyruvate + Nicotinamide adenine dinucleotide - reduced + CO2 in the cytosol. prephenate dehydrogenase (EC 1.3.1.12), encoded by ECNA114_2668.
- H+ + Prephenate → H2O + Phenylpyruvate + CO2 in the cytosol. prephenate dehydratase (EC 4.2.1.51, 4.2.1.91), encoded by ECNA114_2667.
- Quinate + Nicotinamide adenine dinucleotide ⇌ 3-Dehydroquinate + 2 H+ + Nicotinamide adenine dinucleotide - reduced in the cytosol. Quinate dehydrogenase (EC 1.1.1.24, 1.1.1.282), encoded by ECNA114_1739.
- Phosphotyrosine + H2O → L-Tyrosine + Phosphate in the periplasm. phospho-L-tyrosine phosphatase (periplasmic), encoded by ECNA114_4227.

Genes: ECNA114_3639, ECNA114_1451, ECNA114_1452, ECNA114_2667, ECNA114_2668, ECNA114_2420, ECNA114_2669, ECNA114_0684, ECNA114_1752, ECNA114_3486, ECNA114_1740, ECNA114_1450, ECNA114_4216, ECNA114_1014, ECNA114_3910, ECNA114_0940, ECNA114_1739, ECNA114_3356, ECNA114_3487, ECNA114_0364, ECNA114_3857, ECNA114_1448, ECNA114_1449, ECNA114_4227